Reactions with no subsystem in an organism or community that the file does not name
Subsystem of bin34.mdl (vicru93/Community-scale-metabolic-modelling-in-AD), a genome-scale metabolic model of an organism or community that the file does not name. It holds 59 reactions and 151 genes.

1. Gly-Phe aminopeptidase (rxn12846_c0), EC 3.4.11.2
   H2O + Gly-Phe <-> Glycine + L-Phenylalanine  (cytosol)
   Genes: bin34.fa_assembly.RAST.CDS.668_mRNA and bin34.fa_assembly.RAST.CDS.668
   MetaNetX MNXR100357

2. aminopeptidase (rxn12641_c0), EC 3.4.13.18
   H2O + L-alanylglycine <-> Glycine + L-Alanine  (cytosol)
   Genes: bin34.fa_assembly.RAST.CDS.668_mRNA and bin34.fa_assembly.RAST.CDS.668
   Rhea 36468; MetaNetX MNXR123346

3. Gly-Try aminopeptidase (rxn12847_c0), EC 3.4.11.2
   H2O + Gly-Tyr <-> Glycine + L-Tyrosine  (cytosol)
   Genes: bin34.fa_assembly.RAST.CDS.668_mRNA and bin34.fa_assembly.RAST.CDS.668
   MetaNetX MNXR129847

4. aminopeptidase (rxn12646_c0), EC 3.4.13.18
   H2O + Gly-Gln <-> Glycine + L-Glutamine  (cytosol)
   Genes: bin34.fa_assembly.RAST.CDS.668_mRNA and bin34.fa_assembly.RAST.CDS.668
   Rhea 37316; MetaNetX MNXR123351

5. Gly-Cys aminopeptidase (rxn12844_c0), EC 3.4.11.2
   H2O + Gly-Cys <-> Glycine + L-Cysteine  (cytosol)
   Genes: bin34.fa_assembly.RAST.CDS.668_mRNA and bin34.fa_assembly.RAST.CDS.668
   MetaNetX MNXR137157

6. Protein synthesis (B. subtilis) (rxn05296_c0)
   0.388589 L-Glutamate + 27.685 H2O + 35.595 ATP + 0.904338 Glycine + 0.759012 L-Alanine + 0.506271 L-Lysine + 0.356206 L-Aspartate + 0.437557 L-Arginine + 0.388589 L-Glutamine + 0.318295 L-Serine + 0.226677 L-Methionine + 0.0837204 L-Tryptophan + 0.274066 L-Phenylalanine + 0.21404 L-Tyrosine + 0.135058 L-Cysteine + 0.665814 L-Leucine + 0.140587 L-Histidine + 0.326983 L-Proline + 0.356206 L-Asparagine + 0.624744 L-Valine + 0.374372 L-Threonine + 0.428869 L-Isoleucine -> Protein + 35.595 ADP + 35.595 Phosphate + 35.595 H+  (cytosol)
   Genes: bin34.fa_assembly.RAST.CDS.277 and bin34.fa_assembly.RAST.CDS.1175_mRNA and bin34.fa_assembly.RAST.CDS.293 and bin34.fa_assembly.RAST.CDS.390 and bin34.fa_assembly.RAST.CDS.219_mRNA and bin34.fa_assembly.RAST.CDS.272_mRNA and bin34.fa_assembly.RAST.CDS.960 and bin34.fa_assembly.RAST.CDS.1193 and bin34.fa_assembly.RAST.CDS.435_mRNA and bin34.fa_assembly.RAST.CDS.296_mRNA and bin34.fa_assembly.RAST.CDS.282_mRNA and bin34.fa_assembly.RAST.CDS.216_mRNA and bin34.fa_assembly.RAST.CDS.399 and bin34.fa_assembly.RAST.CDS.491 and bin34.fa_assembly.RAST.CDS.671 and bin34.fa_assembly.RAST.CDS.283_mRNA and bin34.fa_assembly.RAST.CDS.954_mRNA and bin34.fa_assembly.RAST.CDS.657 and bin34.fa_assembly.RAST.CDS.399_mRNA and bin34.fa_assembly.RAST.CDS.537 and bin34.fa_assembly.RAST.CDS.627_mRNA and bin34.fa_assembly.RAST.CDS.289_mRNA and bin34.fa_assembly.RAST.CDS.297_mRNA and bin34.fa_assembly.RAST.CDS.652 and bin34.fa_assembly.RAST.CDS.285 and bin34.fa_assembly.RAST.CDS.294 and bin34.fa_assembly.RAST.CDS.300 and bin34.fa_assembly.RAST.CDS.282 and bin34.fa_assembly.RAST.CDS.456 and bin34.fa_assembly.RAST.CDS.284_mRNA and bin34.fa_assembly.RAST.CDS.1176_mRNA and bin34.fa_assembly.RAST.CDS.487 and bin34.fa_assembly.RAST.CDS.434 and bin34.fa_assembly.RAST.CDS.690 and bin34.fa_assembly.RAST.CDS.435 and bin34.fa_assembly.RAST.CDS.275 and bin34.fa_assembly.RAST.CDS.299 and bin34.fa_assembly.RAST.CDS.344 and bin34.fa_assembly.RAST.CDS.219 and bin34.fa_assembly.RAST.CDS.856_mRNA and bin34.fa_assembly.RAST.CDS.290 and bin34.fa_assembly.RAST.CDS.718_mRNA and bin34.fa_assembly.RAST.CDS.289 and bin34.fa_assembly.RAST.CDS.293_mRNA and bin34.fa_assembly.RAST.CDS.277_mRNA and bin34.fa_assembly.RAST.CDS.856 and bin34.fa_assembly.RAST.CDS.297 and bin34.fa_assembly.RAST.CDS.284 and bin34.fa_assembly.RAST.CDS.1175 and bin34.fa_assembly.RAST.CDS.385_mRNA and bin34.fa_assembly.RAST.CDS.291_mRNA and bin34.fa_assembly.RAST.CDS.663 and bin34.fa_assembly.RAST.CDS.287 and bin34.fa_assembly.RAST.CDS.385 and bin34.fa_assembly.RAST.CDS.534_mRNA and bin34.fa_assembly.RAST.CDS.290_mRNA and bin34.fa_assembly.RAST.CDS.300_mRNA and bin34.fa_assembly.RAST.CDS.489 and bin34.fa_assembly.RAST.CDS.664 and bin34.fa_assembly.RAST.CDS.1196_mRNA and bin34.fa_assembly.RAST.CDS.487_mRNA and bin34.fa_assembly.RAST.CDS.288_mRNA and bin34.fa_assembly.RAST.CDS.367_mRNA and bin34.fa_assembly.RAST.CDS.272 and bin34.fa_assembly.RAST.CDS.367 and bin34.fa_assembly.RAST.CDS.689 and bin34.fa_assembly.RAST.CDS.691 and bin34.fa_assembly.RAST.CDS.276_mRNA and bin34.fa_assembly.RAST.CDS.537_mRNA and bin34.fa_assembly.RAST.CDS.301_mRNA and bin34.fa_assembly.RAST.CDS.960_mRNA and bin34.fa_assembly.RAST.CDS.434_mRNA and bin34.fa_assembly.RAST.CDS.340 and bin34.fa_assembly.RAST.CDS.283 and bin34.fa_assembly.RAST.CDS.627 and bin34.fa_assembly.RAST.CDS.288 and bin34.fa_assembly.RAST.CDS.954 and bin34.fa_assembly.RAST.CDS.1134_mRNA and bin34.fa_assembly.RAST.CDS.491_mRNA and bin34.fa_assembly.RAST.CDS.216 and bin34.fa_assembly.RAST.CDS.1134 and bin34.fa_assembly.RAST.CDS.294_mRNA and bin34.fa_assembly.RAST.CDS.285_mRNA and bin34.fa_assembly.RAST.CDS.299_mRNA and bin34.fa_assembly.RAST.CDS.296 and bin34.fa_assembly.RAST.CDS.671_mRNA and bin34.fa_assembly.RAST.CDS.490 and bin34.fa_assembly.RAST.CDS.291 and bin34.fa_assembly.RAST.CDS.534 and bin34.fa_assembly.RAST.CDS.456_mRNA and bin34.fa_assembly.RAST.CDS.652_mRNA and bin34.fa_assembly.RAST.CDS.276 and bin34.fa_assembly.RAST.CDS.1176 and bin34.fa_assembly.RAST.CDS.718 and bin34.fa_assembly.RAST.CDS.664_mRNA and bin34.fa_assembly.RAST.CDS.490_mRNA and bin34.fa_assembly.RAST.CDS.301 and bin34.fa_assembly.RAST.CDS.1196 and bin34.fa_assembly.RAST.CDS.489_mRNA and bin34.fa_assembly.RAST.CDS.1193_mRNA
   MetaNetX MNXR134852

7. GramNegativeBiomass (bio1_biomass)
   0.0121667 DNA + 0.544167 Protein + 0.191167 mRNA + 0.00160004 CoA + 0.00160004 ACP + 0.00160004 NAD + 0.00160004 NADP + 0.00160004 K+ + 0.00160004 Mg + 0.00160004 fe3 + 0.00160004 Ca2+ + 0.00160004 Cl- + 0.00160004 Co2+ + 0.00160004 Cu2+ + 0.00160004 FAD + 0.00160004 Fe2+ + 0.00160004 Mn2+ + 0.00160004 Sulfate + 0.00160004 Zn2+ + 0.00160004 Pyridoxal phosphate + 0.00160004 Riboflavin + 0.00160004 S-Adenosyl-L-methionine + 0.00160004 10-Formyltetrahydrofolate + 0.00160004 Tetrahydrofolate + 0.00160004 5-Methyltetrahydrofolate + 0.00160004 GSH + 0.00160004 Heme + 0.00160004 Siroheme + 0.00160004 Spermidine + 0.00160004 Putrescine + 0.00160004 TPP + 0.00160004 Ubiquinone-8 + 0.00160004 2-Demethylmenaquinone 8 + 0.00160004 Menaquinone 8 + 0.00160004 Calomide + 0.0248035 Stearoylcardiolipin (B. subtilis) + 0.0248035 Phosphatidylglycerol dioctadecanoyl + 0.0248035 phosphatidylethanolamine dioctadecanoyl + 0.0320793 Lauroyl-KDO2-lipid IV(A) + 0.0320793 Bactoprenyl diphosphate + 0.0320793 Peptidoglycan polymer (n subunits) + 40 ATP + 40 H2O -> 0.00160004 apo-ACP + 39.9984 Phosphate + 0.00160004 Dimethylbenzimidazole + 0.00160004 Cobinamide + 0.0320793 Peptidoglycan polymer (n-1 subunits) + 40 ADP + 40 H+ + Biomass  (cytosol)

8. Teichoic acid (glucose substituted) export (rxn10195_c0), EC 3.6.3.40
   Prenol-45n teichoic acid-glucose substituted + Peptidoglycan polymer (n-1 subunits) <-> H+ + Undecaprenylphosphate + glycerol teichoic acid (n=45), linked, glucose substituted  (cytosol)
   Genes: bin34.fa_assembly.RAST.CDS.807 and bin34.fa_assembly.RAST.CDS.807_mRNA
   MetaNetX MNXR136196

9. Teichoic acid (unsubstituted) export (rxn10194_c0), EC 3.6.3.40
   Prenol-45n teichoic acid + Peptidoglycan polymer (n-1 subunits) <-> H+ + Undecaprenylphosphate + glycerol teichoic acid (n=45), linked, unsubstituted  (cytosol)
   Genes: bin34.fa_assembly.RAST.CDS.807 and bin34.fa_assembly.RAST.CDS.807_mRNA
   MetaNetX MNXR136195

10. Teichoic acid (D-alanine substituted) export (rxn10196_c0), EC 3.6.3.40
   Prenol-45n teichoic acid-alanine substituted + Peptidoglycan polymer (n-1 subunits) <-> H+ + Undecaprenylphosphate + glycerol teichoic acid (n=45), linked, D-ala substituted  (cytosol)
   Genes: bin34.fa_assembly.RAST.CDS.807 and bin34.fa_assembly.RAST.CDS.807_mRNA
   MetaNetX MNXR136197

11. Peptidoglycan subunit synthesis (rxn10199_c0)
   Undecaprenyl-diphospho-N-acetylmuramoyl--N-acetylglucosamine-L-ala-D-glu-meso-2-6-diaminopimeloyl-D-ala-D-ala + Peptidoglycan polymer (n-1 subunits) <-> Bactoprenyl diphosphate + Peptidoglycan polymer (n subunits)  (cytosol)
   Genes: bin34.fa_assembly.RAST.CDS.601 and bin34.fa_assembly.RAST.CDS.602 and bin34.fa_assembly.RAST.CDS.492
   MetaNetX MNXR136199

12. Gly-Leu aminopeptidase (rxn12845_c0), EC 3.4.11.2
   H2O + Gly-Leu <-> Glycine + L-Leucine  (cytosol)
   Genes: bin34.fa_assembly.RAST.CDS.668_mRNA and bin34.fa_assembly.RAST.CDS.668
   MetaNetX MNXR100349

13. aminopeptidase (rxn12635_c0), EC 3.4.13.18
   H2O + Gly-Met <-> Glycine + L-Methionine  (cytosol)
   Genes: bin34.fa_assembly.RAST.CDS.668_mRNA and bin34.fa_assembly.RAST.CDS.668
   Rhea 37324; MetaNetX MNXR123343

14. methionyl aminopeptidase (rxn12645_c0)
   H2O + gly-asn-L <-> Glycine + L-Asparagine  (cytosol)
   Genes: bin34.fa_assembly.RAST.CDS.668_mRNA and bin34.fa_assembly.RAST.CDS.668
   MetaNetX MNXR137145

15. 5-methyltetrahydropteroyltri-l-glutamate synthesis (rxn12215_c0)
   5-Methyltetrahydropteroyltri-L-glutamate + H2O + NAD + Glycine -> Tetrahydropteroyltri-L-glutamate + NADH + L-Serine + H+  (cytosol)
   MetaNetX MNXR136814

16. Succinyl-CoA:glycine C-succinyl-transferase(decarboxylating) (rxn00600_c0), EC 2.3.1.37
   Glycine + Succinyl-CoA -> 2-Amino-3-oxoadipate + CoA  (cytosol)
   MetaNetX MNXR134233

17. Succinyl-CoA:glycine C-succinyl-transferase(decarboxylating) (rxn01627_c0), EC 2.3.1.37
   H+ + 2-Amino-3-oxoadipate -> CO2 + 5-Aminolevulinate  (cytosol)
   MetaNetX MNXR134309

18. methionyl aminopeptidase (rxn12636_c0)
   H2O + H+ + met-L-ala-L <-> L-Alanine + L-Methionine  (cytosol)
   Genes: bin34.fa_assembly.RAST.CDS.668_mRNA and bin34.fa_assembly.RAST.CDS.668
   MetaNetX MNXR137141

19. methionyl aminopeptidase (rxn12644_c0)
   H2O + ala-L-Thr-L <-> L-Alanine + L-Threonine  (cytosol)
   Genes: bin34.fa_assembly.RAST.CDS.668_mRNA and bin34.fa_assembly.RAST.CDS.668
   MetaNetX MNXR137144

20. methionyl aminopeptidase (rxn12640_c0)
   H2O + ala-L-glu-L <-> L-Glutamate + L-Alanine  (cytosol)
   Genes: bin34.fa_assembly.RAST.CDS.668_mRNA and bin34.fa_assembly.RAST.CDS.668
   MetaNetX MNXR137143

21. para-aminobenzoate synthetase component II (rxn11258_c0)
   ABEE + Pyruvate + L-Glutamate + H+ -> Chorismate + L-Glutamine  (cytosol)
   MetaNetX MNXR136577

22. aminopeptidase (rxn12633_c0), EC 3.4.13.18
   H2O + ala-L-asp-L <-> L-Alanine + L-Aspartate  (cytosol)
   Genes: bin34.fa_assembly.RAST.CDS.668_mRNA and bin34.fa_assembly.RAST.CDS.668
   Rhea 37268; MetaNetX MNXR123344

23. aminopeptidase (rxn12642_c0), EC 3.4.13.18
   H2O + Ala-His <-> L-Alanine + L-Histidine  (cytosol)
   Genes: bin34.fa_assembly.RAST.CDS.668_mRNA and bin34.fa_assembly.RAST.CDS.668
   Rhea 37284; MetaNetX MNXR142490, MNXR123347

24. rxn00281 (rxn00281_c0), EC 2.3.1.-
   Acetyl-CoA + L-Alanine -> CoA + 2-Amino-4-oxopentanoate  (cytosol)
   MetaNetX MNXR134215

25. Aminotransferase (rxn11209_c0)
   L-Phenylalanine + 4MOP -> Phenylpyruvate + L-Leucine  (cytosol)
   MetaNetX MNXR142411

26. UTP:pyruvate 2-O-phosphotransferase (rxn00460_c0), EC 2.7.1.40
   Pyruvate + UTP -> UDP + Phosphoenolpyruvate + H+  (cytosol)
   Genes: bin34.fa_assembly.RAST.CDS.150_mRNA and bin34.fa_assembly.RAST.CDS.150
   Rhea 56951; KEGG R00659; MetaNetX MNXR103372

27. palmitoyl-lipoteichoic acid synthesis (n=24), linked, N-acetylglucosamine substituted (rxn10307_c0), EC 2.7.8.-
   24 UDP-N-acetylglucosamine + Palmitoyllipoteichoic acid (n=24), linked, unsubstituted <-> 24 UDP + Palmitoyllipoteichoic acid (n=24), linked, N-acetyl-D-glucosamine  (cytosol)
   Genes: bin34.fa_assembly.RAST.CDS.608 and bin34.fa_assembly.RAST.CDS.608_mRNA
   MetaNetX MNXR136303

28. methionyl aminopeptidase (rxn12638_c0)
   H2O + gly-pro-L -> Glycine + L-Proline  (cytosol)
   Genes: bin34.fa_assembly.RAST.CDS.668_mRNA and bin34.fa_assembly.RAST.CDS.668
   MetaNetX MNXR137142

29. anteisopentadecanoyl-lipoteichoic acid synthesis (n=24), linked, N-acetylglucosamine substituted (rxn10314_c0), EC 2.7.8.-
   24 UDP-N-acetylglucosamine + Anteisopentadecanoyllipoteichoic acid (n=24), linked, unsubstituted <-> 24 UDP + Anteisopentadecanoyllipoteichoic acid (n=24), linked, N-acetyl-D-glucosamine  (cytosol)
   Genes: bin34.fa_assembly.RAST.CDS.608 and bin34.fa_assembly.RAST.CDS.608_mRNA
   MetaNetX MNXR136310

30. aminopeptidase (rxn12643_c0), EC 3.4.13.18
   H2O + Ala-Leu -> L-Alanine + L-Leucine  (cytosol)
   Genes: bin34.fa_assembly.RAST.CDS.668_mRNA and bin34.fa_assembly.RAST.CDS.668
   Rhea 37292; MetaNetX MNXR123348

31. CTP:pyruvate 2-O-phosphotransferase (rxn00411_c0), EC 2.7.1.40
   Pyruvate + CTP -> Phosphoenolpyruvate + H+ + CDP  (cytosol)
   Genes: bin34.fa_assembly.RAST.CDS.150_mRNA and bin34.fa_assembly.RAST.CDS.150
   Rhea 56955; KEGG R00572; MetaNetX MNXR103373

32. isopentadecanoyl-lipoteichoic acid synthesis (n=24), linked, N-acetylglucosamine substituted (rxn10313_c0), EC 2.7.8.-
   24 UDP-N-acetylglucosamine + Isopentadecanoyllipoteichoic acid (n=24), linked, unsubstituted <-> 24 UDP + Isopentadecanoyllipoteichoic acid (n=24), linked, N-acetyl-D-glucosamine  (cytosol)
   Genes: bin34.fa_assembly.RAST.CDS.608 and bin34.fa_assembly.RAST.CDS.608_mRNA
   MetaNetX MNXR136309

33. DNA synthesis (rxn05294_c0)
   0.516638 dATP + 0.516638 dGTP + 0.516638 dCTP + 0.516638 TTP -> DNA + 2.06655 PPi  (cytosol)
   Genes: bin34.fa_assembly.RAST.CDS.455_mRNA and bin34.fa_assembly.RAST.CDS.1126_mRNA and bin34.fa_assembly.RAST.CDS.645 and bin34.fa_assembly.RAST.CDS.645_mRNA and bin34.fa_assembly.RAST.CDS.947_mRNA and bin34.fa_assembly.RAST.CDS.656_mRNA and bin34.fa_assembly.RAST.CDS.907_mRNA and bin34.fa_assembly.RAST.CDS.727 and bin34.fa_assembly.RAST.CDS.727_mRNA and bin34.fa_assembly.RAST.CDS.455 and bin34.fa_assembly.RAST.CDS.948_mRNA and bin34.fa_assembly.RAST.CDS.907 and bin34.fa_assembly.RAST.CDS.948 and bin34.fa_assembly.RAST.CDS.105 and bin34.fa_assembly.RAST.CDS.1131_mRNA and bin34.fa_assembly.RAST.CDS.1131 and bin34.fa_assembly.RAST.CDS.823 and bin34.fa_assembly.RAST.CDS.947 and bin34.fa_assembly.RAST.CDS.823_mRNA and bin34.fa_assembly.RAST.CDS.656 and bin34.fa_assembly.RAST.CDS.1126 and bin34.fa_assembly.RAST.CDS.105_mRNA
   MetaNetX MNXR142134

34. peptide-methionine:thioredoxin-disulfide S-oxidoreductase (rxn07438_c0), EC 1.8.4.12
   H2O + trdox + Peptide-L-methionine <-> trdrd + Peptide-L-methionine (R)-S-oxide  (cytosol)
   Genes: bin34.fa_assembly.RAST.CDS.25 and bin34.fa_assembly.RAST.CDS.25_mRNA
   KEGG R07607; MetaNetX MNXR111211

35. stearoyl-lipoteichoic acid synthesis (n=24), linked, N-acetylglucosamine substituted (rxn10309_c0), EC 2.7.8.-
   24 UDP-N-acetylglucosamine + Stearoyllipoteichoic acid (n=24), linked, unsubstituted <-> 24 UDP + Stearoyllipoteichoic acid (n=24), linked, N-acetyl-D-glucosamine  (cytosol)
   Genes: bin34.fa_assembly.RAST.CDS.608 and bin34.fa_assembly.RAST.CDS.608_mRNA
   MetaNetX MNXR136305

36. isohexadecanoyl-lipoteichoic acid synthesis (n=24), linked, N-acetylglucosamine substituted (rxn10315_c0), EC 2.7.8.-
   24 UDP-N-acetylglucosamine + Isohexadecanoyllipoteichoic acid (n=24), linked, unsubstituted <-> 24 UDP + Isohexadecanoyllipoteichoic acid (n=24), linked, N-acetyl-D-glucosamine  (cytosol)
   Genes: bin34.fa_assembly.RAST.CDS.608 and bin34.fa_assembly.RAST.CDS.608_mRNA
   MetaNetX MNXR136311

37. mRNA synthesis (rxn05295_c0)
   0.524496 ATP + 0.644609 GTP + 0.400378 CTP + 0.432409 UTP -> mRNA + 2.00189 PPi  (cytosol)
   Genes: bin34.fa_assembly.RAST.CDS.868_mRNA and bin34.fa_assembly.RAST.CDS.1224 and bin34.fa_assembly.RAST.CDS.1223_mRNA and bin34.fa_assembly.RAST.CDS.274_mRNA and bin34.fa_assembly.RAST.CDS.104 and bin34.fa_assembly.RAST.CDS.1224_mRNA and bin34.fa_assembly.RAST.CDS.868 and bin34.fa_assembly.RAST.CDS.852 and bin34.fa_assembly.RAST.CDS.104_mRNA and bin34.fa_assembly.RAST.CDS.1174_mRNA and bin34.fa_assembly.RAST.CDS.1174 and bin34.fa_assembly.RAST.CDS.1223 and bin34.fa_assembly.RAST.CDS.852_mRNA and bin34.fa_assembly.RAST.CDS.274
   MetaNetX MNXR134851

38. myristoyl-lipoteichoic acid synthesis (n=24), linked, N-acetylglucosamine substituted (rxn10308_c0), EC 2.7.8.-
   24 UDP-N-acetylglucosamine + Myristoyllipoteichoic acid (n=24), linked, unsubstituted <-> 24 UDP + Myristoyllipoteichoic acid (n=24), linked, N-acetyl-D-glucosamine  (cytosol)
   Genes: bin34.fa_assembly.RAST.CDS.608 and bin34.fa_assembly.RAST.CDS.608_mRNA
   MetaNetX MNXR136304

39. isotetradecanoyl-lipoteichoic acid synthesis (n=24), linked, N-acetylglucosamine substituted (rxn10312_c0), EC 2.7.8.-
   24 UDP-N-acetylglucosamine + Isotetradecanoyllipoteichoic acid (n=24), linked, unsubstituted <-> 24 UDP + Isotetradecanoyllipoteichoic acid (n=24), linked, N-acetyl-D-glucosamine  (cytosol)
   Genes: bin34.fa_assembly.RAST.CDS.608 and bin34.fa_assembly.RAST.CDS.608_mRNA
   MetaNetX MNXR136308

40. trans,trans,cis-geranylgeranyl-diphosphate:isopentenyl-diphosphategeranylgeranylcistransferase (rxn14061_c0), EC 2.5.1.-, 2.5.1.31
   Isopentenyldiphosphate + trans,trans,cis-Geranylgeranyl diphosphate -> PPi + H+ + ditrans,dicis-Pentaprenyl diphosphate  (cytosol)
   Genes: bin34.fa_assembly.RAST.CDS.984_mRNA and bin34.fa_assembly.RAST.CDS.984
   KEGG R08748; MetaNetX MNXR112247

41. ditrans,dicis-pentaprenyl-diphosphate:isopentenyl-diphosphatepentaprenylcistransferase (rxn14333_c0), EC 2.5.1.-, 2.5.1.31
   Isopentenyldiphosphate + ditrans,dicis-Pentaprenyl diphosphate -> PPi + H+ + ditrans,tricis-Hexaprenyl diphosphate  (cytosol)
   Genes: bin34.fa_assembly.RAST.CDS.984_mRNA and bin34.fa_assembly.RAST.CDS.984
   KEGG R08749; MetaNetX MNXR112248

42. ditrans,tricis-hexaprenyl-diphosphate:isopentenyl-diphosphatehexaprenylcistransferase (rxn14334_c0), EC 2.5.1.-, 2.5.1.31
   Isopentenyldiphosphate + ditrans,tricis-Hexaprenyl diphosphate -> PPi + H+ + ditrans,tetracis-Heptaprenyl diphosphate  (cytosol)
   Genes: bin34.fa_assembly.RAST.CDS.984_mRNA and bin34.fa_assembly.RAST.CDS.984
   KEGG R08750; MetaNetX MNXR112249

43. ditrans,tetracis-heptaprenyl-diphosphate:isopentenyl-diphosphateheptaprenylcistransferase (rxn14040_c0), EC 2.5.1.-, 2.5.1.31
   Isopentenyldiphosphate + ditrans,tetracis-Heptaprenyl diphosphate -> PPi + H+ + ditrans,pentacis-Octaprenyl diphosphate  (cytosol)
   Genes: bin34.fa_assembly.RAST.CDS.984_mRNA and bin34.fa_assembly.RAST.CDS.984
   KEGG R08751; MetaNetX MNXR112250

44. ditrans,pentacis-octaprenyl-diphosphate:isopentenyl-diphosphateoctaprenylcistransferase (rxn14011_c0), EC 2.5.1.-, 2.5.1.31
   Isopentenyldiphosphate + ditrans,pentacis-Octaprenyl diphosphate -> PPi + H+ + ditrans,hexacis-Nonaprenyl diphosphate  (cytosol)
   Genes: bin34.fa_assembly.RAST.CDS.984_mRNA and bin34.fa_assembly.RAST.CDS.984
   KEGG R08752; MetaNetX MNXR112251

45. ditrans,hexacis-nonaprenyl-diphosphate:isopentenyl-diphosphatenonaprenylcistransferase (rxn13957_c0), EC 2.5.1.-, 2.5.1.31
   Isopentenyldiphosphate + ditrans,hexacis-Nonaprenyl diphosphate -> PPi + H+ + all trans Decaprenyl diphosphate  (cytosol)
   Genes: bin34.fa_assembly.RAST.CDS.984_mRNA and bin34.fa_assembly.RAST.CDS.984
   KEGG R08753; MetaNetX MNXR112252, MNXR139637

46. di-trans,poly-cis-decaprenyl-diphosphate:isopentenyl-diphosphate undecaprenylcistransferase (rxn05030_c0), EC 2.5.1.-, 2.5.1.31
   Isopentenyldiphosphate + all trans Decaprenyl diphosphate -> PPi + H+ + Bactoprenyl diphosphate  (cytosol)
   Genes: bin34.fa_assembly.RAST.CDS.984_mRNA and bin34.fa_assembly.RAST.CDS.984
   Rhea 18252; KEGG R07269; MetaNetX MNXR110952, MNXR139515

47. rxn04132 (rxn04132_c0)
   H2O + 5-Hydroxyisourate -> CO2 + H+ + (R)-Allantoin  (cytosol)
   KEGG R06063; MetaNetX MNXR110012

48. rxn04133 (rxn04133_c0)
   H2O + 5-Hydroxyisourate -> CO2 + H+ + Allantoin  (cytosol)
   KEGG R06064; MetaNetX MNXR110013, MNXR134600

49. RXN-13329 (rxn23589_c0)
   NH3 + Glyoxalate -> H2O + Iminoglycine  (cytosol)
   Rhea 33348, 33350; KEGG R10245; MetaNetX MNXR113603

50. rxn12008 (rxn12008_c0), EC 2.5.1.-
   all-trans-Heptaprenyl diphosphate + Isopentenyldiphosphate -> Farnesylfarnesylgeraniol + PPi + H+  (cytosol)
   KEGG R05611; MetaNetX MNXR109713

51. stearoyl-cardiolipin synthase (rxn10336_c0)
   2 Phosphatidylglycerol dioctadecanoyl -> Glycerol + Stearoylcardiolipin (B. subtilis)  (cytosol)
   MetaNetX MNXR136332

52. diphosphate:glycerol 1-phosphotransferase (rxn00767_c0), EC 2.7.1.79
   PPi + Glycerol -> Phosphate + H+ + Glycerol-3-phosphate  (cytosol)
   Rhea 13692; KEGG R01044; MetaNetX MNXR106800, MNXR115189

53. Trihexosylceramide N-acetylhexosaminohydrolase (rxn02922_c0), EC 3.2.1.52
   Globoside + H2O -> N-Acetyl-D-chondrosamine + Trihexosylceramide  (cytosol)
   KEGG R04184; MetaNetX MNXR108717

54. Acetyl-CoA:carbon-dioxide ligase (ADP-forming) (rxn06673_c0), EC 6.4.1.2
   Acetyl-CoA + Carboxybiotin-carboxyl-carrier protein -> Malonyl-CoA + Holo-[carboxylase]  (cytosol)
   Rhea 54731; KEGG R04386; MetaNetX MNXR95220

55. Uridine triphosphate:AMP phosphotransferase (rxn00118_c0), EC 2.7.4.10
   AMP + UTP + H+ -> ADP + UDP  (cytosol)
   KEGG R00157; MetaNetX MNXR106413

56. acetyl-phosphate ammonia:thioredoxin disulfide oxidoreductase(glycine-forming) (rxn11676_c0), EC 1.21.4.2
   H2O + NH3 + Acetylphosphate + trdox -> Phosphate + Glycine + H+ + trdrd  (cytosol)
   Rhea 12235; KEGG R07226

57. glutamine-N5 methyltransferase (rxn12661_c0)
   S-Adenosyl-homocysteine + H+ + N5-Methyl-L-glutamine -> S-Adenosyl-L-methionine + L-Glutamine  (cytosol)
   MetaNetX MNXR137146

58. Spermidine synthase (rxn13085_c0)
   S-Adenosyl-L-methionine + Putrescine -> 5-Methylthioadenosine + CO2 + Spermidine  (cytosol)
   MetaNetX MNXR137342

59. sirohydrochlorin dehydrogenase (NAD) (rxn10621_c0)
   Precorrin 2 + NAD -> NADH + 2 H+ + sirohydrochlorin 2  (cytosol)
   MetaNetX MNXR104374